glyphosate degradation III in an organism or community that the file does not name
Subsystem of R_bromii_L263 (cumbof/muODE), a genome-scale metabolic model of an organism or community that the file does not name. It holds 6 reactions and 2 genes.

1. diphosphate phosphohydrolase, EC 3.6.1.1
   H2O + PPi -> 2 Phosphate + H+  (cytosol)
   Genes: NZ_DS480316_1_24
   KEGG R00004; MetaNetX MNXR100808

2. Triphosphate phosphohydrolase, EC 3.6.1.1
   H2O + Triphosphate -> PPi + Phosphate + H+  (cytosol)
   Genes: NZ_DS480316_1_24
   KEGG R00138; MetaNetX MNXR103069

3. AMP:diphosphate phospho-D-ribosyltransferase, EC 2.4.2.7
   PRPP + Adenine -> PPi + H+ + AMP  (cytosol)
   Genes: NZ_DS480321_1_81
   KEGG R00190; MetaNetX MNXR95482

4. GMP:diphosphate 5-phospho-alpha-D-ribosyltransferase, EC 2.4.2.22
   PRPP + Guanine -> PPi + H+ + GMP  (cytosol)
   Genes: NZ_DS480321_1_81
   KEGG R01229; MetaNetX MNXR100409

5. 1-(5'-Phosphoribosyl)-5-amino-4-imidazolecarboxamide:pyrophosphate phosphoribosyltransferase, EC 2.4.2.7
   PRPP + 5-Amino-4-imidazolecarboxyamide -> PPi + H+ + AICAR  (cytosol)
   Genes: NZ_DS480321_1_81
   KEGG R04378; MetaNetX MNXR95483

6. adenine phosphoribosyltransferase, EC 2.4.2.7
   PPi + H+ + AICAR <-> PRPP + C04051  (cytosol)
   Genes: NZ_DS480321_1_81
   KEGG R04378; MetaNetX MNXR95483

Genes: NZ_DS480316_1_24, NZ_DS480321_1_81